A KEGG organism pathway
Organism: Curtobacterium sp. TXMA1 (Prokaryotes > Bacteria > Actinomycetota > Curtobacterium)
Derived from the reference map by orthology, which does not show that the pathway is active here.
Only part of this genome's gene assignments is listed here.

[Reaction sequence 1 (genes listed for only part of it)]
1) CO2 + D-Ribulose 1,5-bisphosphate => 3-Phospho-D-glycerate. Reaction R00024.
2) 3-Phospho-D-glycerate => 3-Phospho-D-glyceroyl phosphate. Reaction R01512.
3) 3-Phospho-D-glyceroyl phosphate => D-Glyceraldehyde 3-phosphate. D-Glyceraldehyde 3-phosphate + Orthophosphate + NAD+ <=> 3-Phospho-D-glyceroyl phosphate + NADH + H+ (R01061, EC 1.2.1.12). Catalysed by glyceraldehyde 3-phosphate dehydrogenase (phosphorylating): LCG91_03280.
4) D-Glyceraldehyde 3-phosphate <=> Glycerone phosphate (R01015, EC 5.3.1.1). Catalysed by triosephosphate isomerase (TIM): tpiA (LCG91_08415).
5) D-Glyceraldehyde 3-phosphate + Glycerone phosphate => D-Fructose 1,6-bisphosphate. D-Fructose 1,6-bisphosphate <=> Glycerone phosphate + D-Glyceraldehyde 3-phosphate (R01068, EC 4.1.2.13). Catalysed by fructose-bisphosphate aldolase, class II: fbaA (LCG91_03920).
6) D-Fructose 1,6-bisphosphate => D-Fructose 6-phosphate. D-Fructose 1,6-bisphosphate + H2O <=> D-Fructose 6-phosphate + Orthophosphate (R00762, EC 3.1.3.11). Catalysed by fructose-1,6-bisphosphatase II: glpX (LCG91_03925).
7) D-Fructose 6-phosphate + D-Glyceraldehyde 3-phosphate <=> D-Erythrose 4-phosphate + D-Xylulose 5-phosphate (R01067, EC 2.2.1.1). Catalysed by transketolase: tkt (LCG91_08380).
8) D-Erythrose 4-phosphate + Glycerone phosphate => Sedoheptulose 1,7-bisphosphate. Sedoheptulose 1,7-bisphosphate <=> Glycerone phosphate + D-Erythrose 4-phosphate (R01829, EC 4.1.2.13). Catalysed by fructose-bisphosphate aldolase, class II: fbaA.
9) From the product of step 7: D-Erythrose 4-phosphate + D-Fructose 6-phosphate => Sedoheptulose 7-phosphate + D-Glyceraldehyde 3-phosphate. Sedoheptulose 7-phosphate + D-Glyceraldehyde 3-phosphate <=> D-Erythrose 4-phosphate + D-Fructose 6-phosphate (R08575, EC 2.2.1.2). Catalysed by transaldolase: tal (LCG91_08385).
10) From the product of step 8: Sedoheptulose 1,7-bisphosphate => Sedoheptulose 7-phosphate. Reaction R01845.
11) Sedoheptulose 7-phosphate + D-Glyceraldehyde 3-phosphate <=> D-Ribose 5-phosphate + D-Xylulose 5-phosphate (R01641, EC 2.2.1.1). Catalysed by transketolase: tkt.
12) D-Ribose 5-phosphate => D-Ribulose 5-phosphate. Reaction R01056.
13) From the product of step 11: D-Xylulose 5-phosphate => D-Ribulose 5-phosphate. D-Ribulose 5-phosphate <=> D-Xylulose 5-phosphate (R01529, EC 5.1.3.1). Catalysed by ribulose-phosphate 3-epimerase: rpe (LCG91_08600).
14) D-Ribulose 5-phosphate => D-Ribulose 1,5-bisphosphate. Reaction R01523.

This pathway is Carbon fixation in photosynthetic organisms - Curtobacterium sp. TXMA1.
KEGG pathway curt00710
Class: Metabolism > Energy metabolism
